Cardiolipin Biosynthesis CL(10:0/i-21:0/23:0/a-25:0) (PW184057)

Organism: Homo sapiens
Category: Metabolic

Summary:
Cardiolipin (CL) is an important component of the inner mitochondrial membrane where it constitutes about 20% of the total lipid composition. It is essential for the optimal function of numerous enzymes that are involved in mitochondrial energy metabolism (Wikipedia). Cardiolipin biosynthesis occurs mainly in the mitochondria, but there also exists an alternative synthesis route for CDP-diacylglycerol that takes place in the endoplasmic reticulum. This second route may supplement this pathway. All membrane-localized enzymes are coloured dark green in the image. First, dihydroxyacetone phosphate (or glycerone phosphate) from glycolysis is used by the cytosolic enzyme glycerol-3-phosphate dehydrogenase [NAD(+)] to synthesize sn-glycerol 3-phosphate. Second, the mitochondrial outer membrane enzyme glycerol-3-phosphate acyltransferase esterifies an acyl-group to the sn-1 position of sn-glycerol 3-phosphate to form 1-acyl-sn-glycerol 3-phosphate (lysophosphatidic acid or LPA). Third, the enzyme 1-acyl-sn-glycerol-3-phosphate acyltransferase converts LPA into phosphatidic acid (PA or 1,2-diacyl-sn-glycerol 3-phosphate) by esterifying an acyl-group to the sn-2 position of the glycerol backbone. PA is then transferred to the inner mitochondrial membrane to continue cardiolipin synthesis. Fourth, magnesium-dependent phosphatidate cytidylyltransferase catalyzes the conversion of PA into CDP-diacylglycerol. Fifth, CDP-diacylglycerol--glycerol-3-phosphate 3-phosphatidyltransferase synthesizes phosphatidylglycerophosphate (PGP). Sixth, phosphatidylglycerophosphatase and protein-tyrosine phosphatase dephosphorylates PGP to form phosphatidylglycerol (PG). Last, cardiolipin synthase catalyzes the synthesis of cardiolipin by transferring a phosphatidyl group from a second CDP-diacylglycerol to PG. It requires a divalent metal cation cofactor.

References:
PMID 16678169, PMID 21173190, PMID 22409430, PMID 18238778, PMID 16460752